One subsystem of Generated by homology with MetaCyc database (JunGeng/Microbiota-D3), a genome-scale metabolic model of Blautia obeum ATCC 29174: 3 reactions and 6 genes.

1. carbamoyl phosphate synthase;carbamoyl-phosphate synthetase;carbamoyl phosphate synthetase;glutamine-dependent carbamoyl-phosphate synthase;carbamoyl-phosphate synthase (glutamine-hydrolysing), EC 6.3.5.5
   2 ATP + L-glutamine + hydrogencarbonate + H2O => 2 ADP + carbamoyl phosphate + L-glutamate + 2 H+ + phosphate  (system)
   Genes: carB or NQ503_RS03575
   Rhea 18634; KEGG R00575

2. dihydroorotate dehydrogenase, EC 1.3.1.14
   (S)-dihydroorotate + NAD+ => NADH + orotate + H+  (system)
   Genes: NQ503_RS07890 or NQ503_RS06420 or WP_044925715.1
   Rhea 13513; KEGG R01869

3. orotate phosphoribosyltransferase, EC 2.4.2.10
   orotidine 5'-phosphate + diphosphate <=> orotate + 5-phospho-alpha-D-ribose 1-diphosphate  (system)
   Genes: pyrE
   Rhea 10383; KEGG R01870

Genes: carB, NQ503_RS03575, NQ503_RS07890, NQ503_RS06420, WP_044925715.1, pyrE

Subsystem: UMP biosynthesis III